Tryptophan metabolism in Streptococcus pneumoniae 1974M1 LZD
Subsystem of AGORA2 Streptococcus pneumoniae 1974M1 LZD, a genome-scale metabolic model of Streptococcus pneumoniae 1974M1 LZD, version 2.01. It holds 8 reactions and 11 genes.

- chorismate + L-glutamine → anthranilate + L-glutamate + proton + Pyruvate in the cytosol. anthranilate synthase (EC 4.1.3.27), encoded by 1089299.3.1580_2.peg or 1089299.3.1581_1.peg.
- anthranilate + 5-Phospho-alpha-D-ribose 1-diphosphate → Diphosphate + N-(5-Phospho-D-ribosyl)anthranilate in the cytosol. anthranilate phosphoribosyltransferase (EC 2.4.2.18), encoded by 1089299.3.1579_5.peg.
- N-(5-Phospho-D-ribosyl)anthranilate ⇌ 1-(2-Carboxyphenylamino)-1-deoxy-D-ribulose 5-phosphate in the cytosol. phosphoribosylanthranilate isomerase (EC 5.3.1.24), encoded by 1089299.3.1577_6.peg.
- 1-(2-Carboxyphenylamino)-1-deoxy-D-ribulose 5-phosphate + proton → C-(3-Indolyl)-glycerol 3-phosphate + Carbon dioxide + Water in the cytosol. indole-3-glycerol-phosphate synthase (EC 4.1.1.48), encoded by 1089299.3.1578_9.peg.
- C-(3-Indolyl)-glycerol 3-phosphate + L-serine → Glyceraldehyde 3-phosphate + Water + L-tryptophan in the cytosol. tryptophan synthase (indoleglycerol phosphate) (EC 4.2.1.20), encoded by 1089299.3.1575_10.peg or 1089299.3.1576_11.peg.
- C-(3-Indolyl)-glycerol 3-phosphate ⇌ Glyceraldehyde 3-phosphate + Indole in the cytosol. (1S,2R)-1-C-(indol-3-yl)glycerol 3-phosphate (EC 4.2.1.20), encoded by KQW_RS0108355 and KQW_RS0108360.
- Indole + L-serine → Water + L-tryptophan in the cytosol. tryptophan synthase (indole) (EC 4.2.1.122, 4.2.1.20), encoded by KQW_RS0108355 and KQW_RS0108360.
- chorismate + Ammonium → anthranilate + Water + proton + Pyruvate in the cytosol. anthranilate synthase 2 (EC 4.1.3.27), encoded by KQW_RS0108380 and KQW_RS0108385.